One subsystem of SRR9275142.asm1 (Gibbons-Lab/2021_microbiome_course_data), a genome-scale metabolic model of an organism or community that the file does not name: 13 reactions and 13 genes.
The model file names no subsystems; reactions are grouped by the subsystem or pathway that their identifiers have in BiGG, VMH, KEGG or MetaCyc, so a group may be only a fragment of its pathway.

reaction | equation | compartment | EC | gene rule | PMID
3-sulfino-alanine transaminase (irreversible) | 3-Sulfino-L-alanine + 2-Oxoglutarate + H+ ⇌ 3-Sulfinopyruvate + L-Glutamate | cytosol | 2.6.1.1 | k141_37_6 | -
Alanyl aminopeptidase (cys-gly) | Cys Gly + H2O → L-Cysteine + Glycine | cytosol | 3.4.11.1, 3.4.11.2, 3.4.11.23, 3.4.13.-, 3.4.13.18 | k141_0_62 or k141_0_89 or k141_32_23 | -
Cysteine Desulfhydrase | L-Cysteine + H2O → Hydrogen sulfide + Ammonium + Pyruvate | cytosol | 4.4.1.1, 4.4.1.28, 4.4.1.8 | k141_21_16 or k141_39_91 or k141_43_27 or k141_48_17 | -
Cysteine synthase | O-Acetyl-L-serine + Hydrogen sulfide → Acetate + L-Cysteine + H+ | cytosol | 2.5.1.47, 2.5.1.65 | k141_17_33 or k141_21_15 | -
Cysteine desulfurase | L-Cysteine ⇌ L-Alanine + Sulfur | cytosol | - | k141_0_89 | -
Cysteine transaminase | 2-Oxoglutarate + L-Cysteine → L-Glutamate + Mercaptopyruvate | cytosol | 2.6.1.1, 2.6.1.3 | k141_37_6 or k141_43_63 | -
Cysteine synthase | O-Acetyl-L-serine + Hydrogen sulfide → Acetate + L-Cysteine + H+ | cytosol | 2.5.1.47, 2.5.1.65 | k141_21_15 | -
ASPA2 | 3-Sulfino-L-alanine + 2-Oxoglutarate + H+ → 3-Sulfinopyruvate + L-Glutamate | cytosol | - | k141_37_6 | -
Phosphoadenylyl-sulfate reductase (thioredoxin) | 3'-Phosphoadenylyl sulfate + Reduced thioredoxin → 2 H+ + Adenosine 3',5'-bisphosphate + Sulfite + Oxidized thioredoxin | cytosol | 1.8.4.8 | k141_10_14 | -
Serine O-acetyltransferase | Acetyl-CoA + L-Serine ⇌ O-Acetyl-L-serine + CoA | cytosol | 2.3.1.30 | k141_51_24 | -
Cysteine synthase  Thiosulfate | O-Acetyl-L-serine + Reduced thioredoxin + Thiosulfate → Acetate + L-Cysteine + H+ + Sulfite + Oxidized thioredoxin | cytosol | 2.5.1.47, 2.5.1.49, 4.2.99.8 | k141_17_33 or k141_21_15 | -
O-acetyl-L-serine sulfhydrylase | O-Acetyl-L-serine + Thiosulfate → Acetate + S-Sulfo-L-cysteine | cytosol | 2.5.1.47 | k141_21_15 or k141_39_91 | -
S-sulfo-L-cysteine sulfite lyase | 2 Reduced glutathione + S-Sulfo-L-cysteine → L-Cysteine + Oxidized glutathione + H+ + Sulfite | cytosol | - | - | -

Subsystem: Cysteine Metabolism